NT5042 (franciscozorrilla/melanie_screen_GEMs): Tyrosine metabolism
Organism: an organism or community that the file does not name
7 reactions.
The model file names no subsystems; reactions are grouped by the subsystem or pathway that their identifiers have in BiGG, VMH, KEGG or MetaCyc, so a group may be only a fragment of its pathway.

- 3-(4-Hydroxyphenyl)pyruvate + O2 → CO2 + Homogentisate in the cytosol. 4 Hydroxyphenylpyruvateoxygen oxidoreductase (EC 1.13.11.27), no gene assigned.
- O2 + Homogentisate → H+ + 4 Maleylacetoacetate in the cytosol. Homogentisateoxygen 1 2 oxidoreductase  decyclizing (EC 1.13.11.5), no gene assigned.
- 4 Maleylacetoacetate → 4 Fumarylacetoacetate in the cytosol. Maleylacetoacetate isomerase (EC 5.2.1.2), no gene assigned.
- H2O + 4 Fumarylacetoacetate → Acetoacetate + Fumarate + H+ in the cytosol. Fumarylacetoacetase (EC 3.7.1.2), no gene assigned.
- H+ + 5-Carboxy-2-oxohept-3-enedioate → CO2 + 2-Hydroxyhepta-2-4-dienedioate in the cytosol. 5 carboxy 2 oxohept 3 enedioate decarboxylation, no gene assigned.
- 2-Hydroxyhepta-2-4-dienedioate ⇌ 2-Oxohept-3-ene-1,7-dioate in the cytosol. 2-hydroxyhepta-2,4-diene-1,7-dioate isomerase, no gene assigned.
- H2O + 2-Oxohept-3-ene-1,7-dioate → 2,4-Dihydroxyhept-2-enedioate in the cytosol. 2-oxo-hept-3-ene-1,7-dioate hydratase (EC 4.2.1.-), no gene assigned.